One subsystem of P3_H7 (Mvgnu/glyclact), a genome-scale metabolic model of an organism or community that the file does not name: 5 reactions and 1 gene.
The model file names no subsystems; reactions are grouped by the subsystem or pathway that their identifiers have in BiGG, VMH, KEGG or MetaCyc, so a group may be only a fragment of its pathway.

1. DH36M
   (3S)-3,6-Diaminohexanoate -> (3S,5S)-3,5-diaminohexanoate + H+  (cytosol)

2. DH35O
   (3S,5S)-3,5-diaminohexanoate + H2O + NAD+ -> (S)-5-amino-3-oxohexanoate + NADH + Ammonium  (cytosol)

3. A53C
   (S)-5-amino-3-oxohexanoate + Acetyl-CoA + 3 H+ -> L-3-aminobutyryl-CoA + Acetoacetate  (cytosol)

4. AB3CL
   L-3-aminobutyryl-CoA + H+ -> Crotonyl-CoA + Ammonium  (cytosol)

5. OGDE1
   2 Oxoadipate + Lipoamide + H+ -> S-Glutaryldihydrolipoamide + CO2  (cytosol)
   Genes: NDCMDGGI_01508

Subsystem: Lysine degradation